One subsystem of iML1515_trimmed_glc (PhysiCelldFBA/dfba_sbml_models), a genome-scale metabolic model of Escherichia coli str. K-12 substr. MG1655: 22 reactions and 34 genes.
The model file names no subsystems; reactions are grouped by the subsystem or pathway that their identifiers have in BiGG, VMH, KEGG or MetaCyc, so a group may be only a fragment of its pathway.

reaction | equation | compartment | EC | gene rule | PMID
Enolase | D-Glycerate 2-phosphate <-> H2O + Phosphoenolpyruvate | cytosol | 4.2.1.11 | eno [b2779] | -
Pyruvate kinase | ADP + H+ + Phosphoenolpyruvate -> ATP + Pyruvate | cytosol | 2.7.1.40 | pykA [b1854] or pykF [b1676] | -
Phosphoenolpyruvate synthase | ATP + H2O + Pyruvate -> AMP + 2 H+ + Phosphoenolpyruvate + Phosphate | cytosol | 2.7.9.2 | ppsA [b1702] | -
Pyruvate dehydrogenase | CoA + NAD+ + Pyruvate -> Acetyl-CoA + CO2 + NADH | cytosol | 1.8.1.4, 1.2.1.51, 1.2.4.1, 2.3.1.12 | aceF [b0115] and lpd [b0116] and aceE [b0114] | -
Phosphoglycerate mutase | D-Glycerate 2-phosphate <-> 3-Phospho-D-glycerate | cytosol | 5.4.2.1, 5.4.2.11, 5.4.2.12 | gpmA [b0755] or gpmM [b3612] | -
Phosphoglycerate kinase | 3-Phospho-D-glycerate + ATP <-> 3-Phospho-D-glyceroyl phosphate + ADP | cytosol | 2.7.2.3 | pgk [b2926] | -
Glyceraldehyde-3-phosphate dehydrogenase | Glyceraldehyde 3-phosphate + NAD+ + Phosphate <-> 3-Phospho-D-glyceroyl phosphate + H+ + NADH | cytosol | 1.2.1.12, 1.2.1.59 | gapA [b1779] | -
Fructose-bisphosphatase | D-Fructose 1,6-bisphosphate + H2O -> D-Fructose 6-phosphate + Phosphate | cytosol | 3.1.3.11 | fbp [b4232] or glpX [b3925] or yggF [b2930] or yidA [b3697] | -
Glucose-6-phosphate isomerase | D-Glucose 6-phosphate <-> D-Fructose 6-phosphate | cytosol | 5.3.1.9 | pgi [b4025] | -
Fructose 6-phosphate aldolase | D-Fructose 6-phosphate <-> Dihydroxyacetone + Glyceraldehyde 3-phosphate | cytosol | 4.1.2 | fsaA [b0825] or fsaB [b3946] | -
Fructose-bisphosphate aldolase | D-Fructose 1,6-bisphosphate <-> Dihydroxyacetone phosphate + Glyceraldehyde 3-phosphate | cytosol | 4.1.2.13 | fbaA [b2925] or fbaB [b2097] | -
Triose-phosphate isomerase | Dihydroxyacetone phosphate <-> Glyceraldehyde 3-phosphate | cytosol | 5.3.1.1 | tpiA [b3919] | -
Phosphofructokinase | ATP + D-Fructose 6-phosphate -> ADP + D-Fructose 1,6-bisphosphate + H+ | cytosol | 2.7.1.11 | pfkA [b3916] or pfkB [b1723] | -
Glucose-1-phosphate adenylyltransferase | ATP + D-Glucose 1-phosphate + H+ -> ADPglucose + Diphosphate | cytosol | 2.7.7.27 | glgC [b3430] | -
Glycogen synthase (ADPGlc) | ADPglucose -> ADP + Glycogen + H+ | cytosol | 2.4.1.21 | glgA [b3429] | -
Glycogen phosphorylase | Glycogen + Phosphate -> D-Glucose 1-phosphate | cytosol | - | glgP [b3428] or malP [b3417] | -
Glucose-1-phosphatase | D-Glucose 1-phosphate + H2O -> D-Glucose + Phosphate | cytosol | 3.1.3.10 | hxpA [b2293] or yihX [b3885] or yidA [b3697] | -
Hexokinase (D-glucose:ATP) | ATP + D-Glucose -> ADP + D-Glucose 6-phosphate + H+ | cytosol | 2.7.1.1, 2.7.1.2 | glk [b2388] | -
Glucose-6-phosphate phosphatase | D-Glucose 6-phosphate + H2O -> D-Glucose + Phosphate | cytosol | 3.1.3.9, 3.1.3.58 | ybiV [b0822] or yigL [b3826] or hxpA [b2293] | -
1,4-alpha-glucan branching enzyme (glycogen -> bglycogen) | Glycogen -> Branching glycogen | cytosol | 2.4.1.18 | glgB [b3432] | -
Glycogen phosphorylase | Branching glycogen + Phosphate -> D-Glucose 1-phosphate | cytosol | 2.4.1.1 | malP [b3417] or glgP [b3428] | -
Glycogen debranching enzyme (bglycogen -> glycogen) | Branching glycogen -> Glycogen | cytosol | 2.4.1.18 | glgX [b3431] | -

Genes: fbp, glpX, yggF, yidA, glgC, pykA, pykF, hxpA, yihX, eno, fbaA, fbaB, ppsA, pgi, pgk, glgA, glgP, malP, fsaA, fsaB, gapA, glk, glgB, aceF, lpd, aceE, ybiV, yigL, pfkA, pfkB, gpmA, gpmM, tpiA, glgX

Subsystem: Glycolysis / Gluconeogenesis